Pathway: C5-Branched dibasic acid metabolism - Bacteroides fragilis BOB25
KEGG pathway bfb00660
Organism: Bacteroides fragilis BOB25 (Prokaryotes > Bacteria > Bacteroidota > Bacteroides)
Derived from the reference map by orthology, which does not show that the pathway is active here.
Class: Metabolism > Carbohydrate metabolism

Isoleucine biosynthesis, pyruvate => 2-oxobutanoate (module M00535, partly present):
1) Pyruvate => (R)-2-Methylmalate. Acetyl-CoA + Pyruvate + H2O <=> (R)-2-Methylmalate + CoA (R07399, EC 2.3.3.21). Catalysed by (R)-citramalate synthase: VU15_15380.
2) (R)-2-Methylmalate <=> 2-Methylmaleate. (R)-2-Methylmalate <=> 2-Methylmaleate + H2O (R03896, EC 4.2.1.35). Catalysed by 3-isopropylmalate/(R)-2-methylmalate dehydratase large subunit: VU15_15390; 3-isopropylmalate/(R)-2-methylmalate dehydratase small subunit: VU15_15385.
3) 2-Methylmaleate <=> D-erythro-3-Methylmalate. 2-Methylmaleate + H2O <=> D-erythro-3-Methylmalate (R03898, EC 4.2.1.35). Catalysed by 3-isopropylmalate/(R)-2-methylmalate dehydratase large subunit: VU15_15390; 3-isopropylmalate/(R)-2-methylmalate dehydratase small subunit: VU15_15385.
4) D-erythro-3-Methylmalate <=> 2-Oxobutanoate. Reaction R00994. No gene is listed for this step.

Further reactions:
Pyruvate => (S)-2-Acetolactate. (S)-2-Acetolactate + CO2 <=> 2 Pyruvate (R00226, EC 2.2.1.6). Catalysed by acetolactate synthase I/II/III large subunit: VU15_16855; acetolactate synthase I/III small subunit: VU15_16850.
Itaconate <=> Itaconyl-CoA. ATP + Itaconate + CoA <=> ADP + Orthophosphate + Itaconyl-CoA (R02404, EC 6.2.1.5). Catalysed by succinyl-CoA synthetase alpha subunit: VU15_09785; succinyl-CoA synthetase beta subunit: sucC (VU15_09790).
